2015_07_31_model (marichards/methanococcus): Heme and Siroheme Biosynthesis
Organism: an organism or community that the file does not name
8 reactions and 9 genes.

reaction | equation | compartment | EC | gene rule | PMID
rxn02056_c0: S-Adenosyl-L-methionine:uroporphyrin-III C-methyltransferase | 2 H + Siroheme <=> Sirohydrochlorin + Fe2 | cytosol | 4.99.1.4 | mmp0089 | -
rxn02774_c0: S-Adenosyl-L-methionine:uroporphyrin-III C-methyltransferase | NAD + Precorrin_2 <=> H + NADH + Sirohydrochlorin | cytosol | 1.3.1.76, 2.1.1.107 | mmp0966 or mmp0089 | -
rxn00029_c0: 5-Aminolevulinate hydro-lyase(adding 5-aminolevulinate and | 2 5-Aminolevulinate => H + 2 H2O + Porphobilinogen | cytosol | 4.2.1.24 | mmp1258 | -
rxn00060_c0: Porphobilinogen ammonia-lyase (polymerizing) | H2O + 4 Porphobilinogen => 4 NH3 + Hydroxymethylbilane | cytosol | 2.5.1.61, 4.3.1.8 | mmp0872 | -
rxn02264_c0: Hydroxymethylbilane hydro-lyase(cyclizing) | Hydroxymethylbilane <=> H2O + UroporphyrinogenIII | cytosol | 4.2.1.75 | mmp0394 | -
rxn02288_c0: Uroporphyrinogen-III carboxy-lyase | 4 H + UroporphyrinogenIII => 4 CO2 + CoproporphyrinogenIII | cytosol | 4.1.1.37 | mmp0830 and mmp1150 | -
rxn01629_c0: (S)-4-Amino-5-oxopentanoate 4,5-aminomutase | 5-Aminolevulinate <=> L-Glutamate1-semialdehyde | cytosol | 5.4.3.8 | mmp0224 | -
rxn06591_c0: L-glutamate-semialdehyde: NADP+ | H + NADPH + L-Glutamyl-tRNA-Glu <=> NADP + L-Glutamate1-semialdehyde + tRNA-Glu | cytosol | 1.2.1.70 | mmp0088 | -

Genes: mmp0089, mmp1258, mmp0966, mmp0224, mmp0872, mmp0088, mmp0394, mmp0830, mmp1150